Aromatic Compound degradation in an organism or community that the file does not name
Subsystem of AA7 (Toepfer-Lab/C7-maize-syncom), a genome-scale metabolic model of an organism or community that the file does not name. It holds 4 reactions and 2 genes.
The model file names no subsystems; reactions are grouped by the subsystem or pathway that their identifiers have in BiGG, VMH, KEGG or MetaCyc, so a group may be only a fragment of its pathway.

1. Benzoylsuccinyl-CoA thiolase (BSCT)
   CoA + 4 H+ + O-Succinylbenzoyl-CoA ⇌ Benzoyl-CoA + Succinyl-CoA  (cytosol)

2. Succinyl:benzoate CoA transferase (SUCBZT1)
   Benzoate + 4 H+ + Succinyl-CoA ⇌ Benzoyl-CoA + Succinate  (cytosol)

3. Benzyl alcohol dehydrogenase (BZALDH), EC 1.1.1.1, 1.1.1.21, 1.1.1.90
   Benzyl alcohol + NAD+ ⇌ Benzaldehyde + H+ + NADH  (cytosol)
   Genes: WP_079228532.1

4. P-cresol methylhydroxylase / 4-hydroxybenzyl alcohol dehydrogenase(membrane bound, enzyme) (PCMEH3pp)
   4-Hydroxy-benzyl alcohol [periplasm] + Menaquinone 8 [cytosol] → 4-Hydroxybenzaldehyde [periplasm] + Menaquinol 8 [cytosol]
   Genes: WP_161492837.1